One subsystem of GCA_001729785.1 (dienerlab/2026_strain_course), a genome-scale metabolic model of an organism or community that the file does not name: 8 reactions and 13 genes.

1. 4-hydroxybenzaldehyde:NAD+ oxidoreductase, EC 1.2.1.28
   H2O + NAD + p-Hydroxybenzaldehyde <-> 2 H+ + NADH + 4-Hydroxybenzoate  (cytosol)
   Genes: CP017183_1_1105 or CP017183_1_2023 or CP017183_1_2067 or CP017183_1_3573 or CP017183_1_3857 or CP017183_1_582

2. Benzaldehyde:NAD+ oxidoreductase, EC 1.2.1.29
   H2O + NAD + Benzaldehyde <-> 2 H+ + NADH + Benzoate  (cytosol)
   Genes: CP017183_1_1105 or CP017183_1_2023 or CP017183_1_2067 or CP017183_1_2127 or CP017183_1_2278 or CP017183_1_3573 or CP017183_1_3857 or CP017183_1_582

3. Phenylethylalcohol:NAD+ oxidoreductase, EC 1.1.1.1
   NAD + 2-phenylethanol <-> H+ + NADH + alpha-Tolualdehyde  (cytosol)
   Genes: CP017183_1_1152 or CP017183_1_2085 or CP017183_1_2221 or CP017183_1_2424 or CP017183_1_4234

4. 4-Hydroxyphenylethanol:NAD+ oxidoreductase, EC 1.1.1.1
   NAD + Tyrosol <-> H+ + NADH + 4-Hydroxyphenylacetaldehyde  (cytosol)
   Genes: CP017183_1_1152 or CP017183_1_2085 or CP017183_1_2221 or CP017183_1_2424 or CP017183_1_4234

5. p-Methylbenzaldehyde:NADP+ oxidoreductase, EC 1.2.1.28
   H2O + NADP + p-Tolualdehyde <-> 2 H+ + NADPH + Toluate  (cytosol)

6. rxn03934, EC 1.2.1.28
   H2O + NADP + o-Tolualdehyde <-> 2 H+ + NADPH + o-Toluate  (cytosol)

7. rxn03935, EC 1.2.1.28
   H2O + NADP + m-Tolualdehyde <-> 2 H+ + NADPH + m-toluate  (cytosol)

8. 3-hydroxybenzaldehyde:NAD+ oxidoreductase, EC 1.2.1.28
   H2O + NAD + 3-Hydroxybenzaldehyde <-> 2 H+ + NADH + 3-Hydroxybenzoate  (cytosol)
   Genes: CP017183_1_1105 or CP017183_1_2023 or CP017183_1_2067 or CP017183_1_3573 or CP017183_1_3857 or CP017183_1_582

Subsystem: toluene degradation to benzoate